Terpenoid backbone biosynthesis in Bacillus amyloliquefaciens (strain ATCC 23350 / DSM 7 / BCRC 11601 / NBRC 15535 / NRRL B-14393)
Subsystem of Path2Models BMID000000141867, a genome-scale metabolic model of Bacillus amyloliquefaciens (strain ATCC 23350 / DSM 7 / BCRC 11601 / NBRC 15535 / NRRL B-14393). It holds 17 reactions and 14 genes.
The model assigns no subsystems; reactions are grouped by the KEGG pathway of their KEGG reaction, so a group may be only a fragment of its pathway. Arrows are two-way because the pipeline did not curate directions.

1. Acetyl-CoA:acetyl-CoA C-acetyltransferase, EC 2.3.1.16, 2.3.1.9
   CoA + acetoacetyl-CoA(4-) <=> 2 acetyl-CoA(4-)  (intracellular)
   Genes: BAMF_1122 or BAMF_2315
   KEGG R00238

2. 1-Deoxy-D-xylulose-5-phosphate pyruvate-lyase (carboxylating), EC 2.2.1.7
   H(+) + pyruvate + D-glyceraldehyde 3-phosphate <=> CO(2) + 1-deoxy-D-xylulose 5-phosphate(2-)  (intracellular)
   Genes: BAMF_2331
   KEGG R05636

3. 1-Deoxy-D-xylulose-5-phosphate isomeroreductase, EC 1.1.1.267
   H(+) + NADPH + 1-deoxy-D-xylulose 5-phosphate(2-) <=> 2-C-methyl-D-erythritol 4-phosphate(2-) + NADP(+)  (intracellular)
   Genes: BAMF_1727
   KEGG R05688

4. CTP: 2-C-Methyl-D-erythritol 4-phosphate cytidylyltransferase, EC 2.7.7.60
   H(+) + diphosphate(3-) + 4-CDP-2-C-methyl-D-erythritol(2-) <=> H(+) + 2-C-methyl-D-erythritol 4-phosphate(2-) + CTP(3-)  (intracellular)
   Genes: BAMF_0089
   KEGG R05633

5. dimethyallyl diphosphate:NADP+ oxidoreductase, EC 1.17.1.2
   Dimethylallyl diphosphate + H2O + NADP(+) <=> H(+) + NADPH + 1-hydroxy-2-methyl-2-(E)-butenyl 4-diphosphate  (intracellular)
   Genes: BAMF_2414
   KEGG R07219

6. (E)-4-hydroxy-3-methylbut-2-en-1-yl-diphosphate:oxidized ferredoxin oxidoreductase (hydrating), EC 1.17.7.1
   H(+) + 2-C-methyl-D-erythritol 2,4-cyclic diphosphate(2-) + 2 reduced ferredoxin <=> 2 oxidized ferredoxin + H2O + 1-hydroxy-2-methyl-2-(E)-butenyl 4-diphosphate  (intracellular)
   Genes: BAMF_2405
   KEGG R08689

7. R08210, EC 1.17.1.2
   Dimethylallyl diphosphate + H2O + NAD(+) <=> H(+) + NADH(2-) + 1-hydroxy-2-methyl-2-(E)-butenyl 4-diphosphate  (intracellular)
   Genes: BAMF_2414
   KEGG R08210

8. isopentenyl-diphosphate:NAD(P)+ oxidoreductase, EC 1.17.1.2
   H2O + NADP(+) + Isopentenyl diphosphate <=> H(+) + NADPH + 1-hydroxy-2-methyl-2-(E)-butenyl 4-diphosphate  (intracellular)
   Genes: BAMF_2414
   KEGG R05884

9. isopentenyl-diphosphate:NAD+ oxidoreductase, EC 1.17.1.2
   H2O + NAD(+) + Isopentenyl diphosphate <=> H(+) + NADH(2-) + 1-hydroxy-2-methyl-2-(E)-butenyl 4-diphosphate  (intracellular)
   Genes: BAMF_2414
   KEGG R08209

10. ATP:4-(Cytidine 5'-diphospho)-2-C-methyl-D-erythritol 2-phosphotransferase, EC 2.7.1.148
   H(+) + 4-CDP-2-C-methyl-D-erythritol 2-phosphate + ADP <=> 4-CDP-2-C-methyl-D-erythritol(2-) + ATP  (intracellular)
   Genes: BAMF_0046
   KEGG R05634

11. 2-Phospho-4-(cytidine 5'-diphospho)-2-C-methyl-D-erythritol CMP-lyase (cyclizing), EC 4.6.1.12
   4-CDP-2-C-methyl-D-erythritol 2-phosphate <=> 2-C-methyl-D-erythritol 2,4-cyclic diphosphate(2-) + CMP  (intracellular)
   Genes: BAMF_0090
   KEGG R05637

12. Isopentenyl-diphosphate delta3-delta2-isomerase, EC 5.3.3.2
   Dimethylallyl diphosphate <=> Isopentenyl diphosphate  (intracellular)
   Genes: BAMF_2188
   KEGG R01123

13. GPPSYN-RXN, EC 2.5.1.1, 2.5.1.10, 2.5.1.29
   Dimethylallyl diphosphate + Isopentenyl diphosphate <=> Geranyl diphosphate + diphosphate(3-)  (intracellular)
   Genes: BAMF_2332
   KEGG R01658

14. Geranyl-diphosphate:isopentenyl-diphosphate geranyltrans-transferase, EC 2.5.1.1, 2.5.1.10, 2.5.1.29
   Geranyl diphosphate + Isopentenyl diphosphate <=> diphosphate(3-) + Farnesyl diphosphate  (intracellular)
   Genes: BAMF_2332
   KEGG R02003

15. (2E,6E)-farnesyl-diphosphate:isopentenyl-diphosphate cistransferase (adding 8 isopentenyl units), EC 2.5.1.31
   Farnesyl diphosphate + 8 Isopentenyl diphosphate <=> 8 diphosphate(3-) + Undecaprenyl diphosphate  (intracellular)
   Genes: BAMF_1725
   KEGG R06447

16. trans,trans-Farnesyl-diphosphate:isopentenyl-diphosphate farnesyltranstransferase, EC 2.5.1.29
   Farnesyl diphosphate + Isopentenyl diphosphate <=> diphosphate(3-) + Geranylgeranyl diphosphate  (intracellular)
   Genes: BAMF_2332
   KEGG R02061

17. (2E,6E)-farnesyl-diphosphate:isopentenyl-diphosphate farnesyltranstransferase (adding 4 isopentenyl units), EC 2.5.1.30
   Farnesyl diphosphate + 4 Isopentenyl diphosphate <=> 4 diphosphate(3-) + all-trans-Heptaprenyl diphosphate  (intracellular)
   Genes: BAMF_2175 or BAMF_2177
   KEGG R09247